# Metabolic pathways - Brucella pinnipedialis B2/94 (part 8 of 8)
KEGG pathway bpp01100
Organism: Brucella pinnipedialis B2/94 (Prokaryotes > Bacteria > Alphaproteobacteria > Brucella)
Derived from the reference map by orthology, which does not show that the pathway is active here.

[Further reactions]
  Taurocholate <=> Cholic acid. Taurocholate + H2O <=> Cholic acid + Taurine (R02797, EC 3.5.1.24). Catalysed by choloylglycine hydrolase: BPI_I1520.
  Glycocholate <=> Cholic acid. Glycocholate + H2O <=> Cholic acid + Glycine (R05835, EC 3.5.1.24). Catalysed by choloylglycine hydrolase: BPI_I1520.
  CDP-diacylglycerol <=> Phosphatidylglycerophosphate. CDP-diacylglycerol + sn-Glycerol 3-phosphate <=> CMP + Phosphatidylglycerophosphate (R01801, EC 2.7.8.5). Catalysed by CDP-diacylglycerol---glycerol-3-phosphate 3-phosphatidyltransferase: pgsA (BPI_I731).
  Cardiolipin <=> Phosphatidylglycerol. 2 Phosphatidylglycerol <=> Cardiolipin + Glycerol (R07390, EC 2.7.8.-). Catalysed by cardiolipin synthase A/B: cls (BPI_II1117).
  D-Glucose 6-phosphate <=> D-Glucose. ATP + D-Glucose <=> ADP + D-Glucose 6-phosphate (R00299, EC 2.7.1.2). Catalysed by glucokinase: glk.
  D-Glucose 6-phosphate <=> D-Fructose 6-phosphate (R00771, EC 5.3.1.9). Catalysed by glucose-6-phosphate isomerase: pgi.
  D-Ornithine <=> 5-Amino-2-oxopentanoic acid. D-Ornithine + 2-Oxo acid <=> 5-Amino-2-oxopentanoic acid + D-Amino acid (R02459, EC 2.6.1.21). Catalysed by D-alanine transaminase: BPI_II990.
  Cys-Gly <=> Glycine + L-Cysteine. Cys-Gly + H2O <=> L-Cysteine + Glycine (R00899, EC 3.4.11.1, 3.4.11.2). Catalysed by leucyl aminopeptidase: BPI_I2238, BPI_I720; aminopeptidase N: pepN (BPI_I654).
  Glutathione <=> R-S-Glutathione. RX + Glutathione <=> Halide + R-S-Glutathione (R03522, EC 2.5.1.18). Catalysed by glutathione S-transferase: BPI_I1548, BPI_I735, BPI_II1057, BPI_II1100.
  R-S-Cysteinylglycine <=> S-Substituted L-cysteine. R-S-Cysteinylglycine + H2O <=> S-Substituted L-cysteine + Glycine (R04951, EC 3.4.11.1, 3.4.11.2). Catalysed by leucyl aminopeptidase: BPI_I2238, BPI_I720; aminopeptidase N: pepN.
  Glutathione disulfide <=> Glutathione. 2 Glutathione + NADP+ <=> Glutathione disulfide + NADPH + H+ (R00115, EC 1.8.1.7). Catalysed by glutathione reductase (NADPH): gor (BPI_I1052).
  Glutathione <=> 5-Oxoproline + Cys-Gly. Glutathione <=> Cys-Gly + 5-Oxoproline (R11861, EC 4.3.2.7). Catalysed by glutathione-specific gamma-glutamylcyclotransferase: BPI_I2051.
  Glutathione disulfide <=> Glutathione. 2 Glutathione + ROOH <=> Glutathione disulfide + H2O + ROH (R12578, EC 1.11.1.27). Catalysed by glutaredoxin/glutathione-dependent peroxiredoxin: BPI_I507.
  L-Fuculose 1-phosphate <=> Glycerone phosphate. L-Fuculose 1-phosphate <=> Glycerone phosphate + (S)-Lactaldehyde (R02262, EC 4.1.2.17). Catalysed by L-fuculose-phosphate aldolase: BPI_II1166.
  Nitroalkane <=> Nitrite. Ethylnitronate + Oxygen + Reduced FMN <=> Acetaldehyde + Nitrite + FMN + H2O (R00025, EC 1.13.12.16). Catalysed by nitronate monooxygenase: BPI_II885.
  Peptide <=> L-Proline. Peptide + H2O <=> L-Proline + Peptide (R00135, EC 3.4.11.5). Catalysed by proline iminopeptidase: pip (BPI_I349).
  4-Hydroxy-2-oxoglutarate <=> Glyoxylate. 4-Hydroxy-2-oxoglutarate <=> Pyruvate + Glyoxylate (R00470, EC 4.1.3.42). Catalysed by 2-dehydro-3-deoxyphosphogluconate aldolase / (4S)-4-hydroxy-2-oxoglutarate aldolase: BPI_II86.
  L-Asparagine <=> L-Aspartate. L-Asparagine + H2O <=> L-Aspartate + Ammonia (R00485, EC 3.5.1.1). Catalysed by L-asparaginase: BPI_I2019, BPI_I2021.
  ITP <=> IMP. ITP + H2O <=> IMP + Diphosphate (R00720, EC 3.6.1.66). Catalysed by XTP/dITP diphosphohydrolase: BPI_I176; nucleoside triphosphate diphosphatase: mazG.
  ITP <=> IDP. ATP + IDP <=> ADP + ITP (R00722, EC 2.7.4.6). Catalysed by nucleoside-diphosphate kinase: ndk.
  Ethanol <=> Acetaldehyde. Ethanol + NAD+ <=> Acetaldehyde + NADH + H+ (R00754, EC 1.1.1.1). Catalysed by alcohol dehydrogenase: BPI_I888, BPI_II787; S-(hydroxymethyl)glutathione dehydrogenase / alcohol dehydrogenase: BPI_I131; alcohol dehydrogenase, propanol-preferring: BPI_I1104, BPI_I205.
  D-Ribose <=> D-Ribose 5-phosphate. ATP + D-Ribose <=> ADP + D-Ribose 5-phosphate (R01051, EC 2.7.1.15). Catalysed by ribokinase: rbsK (BPI_II5).
  O-Acetyl-L-homoserine <=> L-Homocysteine. O-Acetyl-L-homoserine + Hydrogen sulfide <=> L-Homocysteine + Acetate (R01287, EC 2.5.1.49). Catalysed by O-acetylhomoserine (thiol)-lyase: BPI_I832.
  Acyl-[acyl-carrier protein] <=> trans-2,3-Dehydroacyl-[acyl-carrier protein]. Acyl-[acyl-carrier protein] + NADP+ <=> trans-2,3-Dehydroacyl-[acyl-carrier protein] + NADPH + H+ (R01404, EC 1.3.1.10). Catalysed by enoyl-[acyl-carrier protein] reductase I: fabI-2, fabI-1.
  D-Xylonate <=> 2-Dehydro-3-deoxy-D-xylonate. D-Xylonate <=> 2-Dehydro-3-deoxy-D-xylonate + H2O (R02429, EC 4.2.1.82). Catalysed by xylonate dehydratase: BPI_II996.
  D-Xylose <=> D-Xylulose (R01432, EC 5.3.1.5). Catalysed by xylose isomerase: xylA.
  Cob(I)alamin <=> Cobamide coenzyme. ATP + Cob(I)alamin <=> Triphosphate + Cobamide coenzyme (R01492, EC 2.5.1.17). Catalysed by cob(I)alamin adenosyltransferase: BPI_I2035; cob(I)alamin adenosyltransferase: cobO.
  Deoxycytidine <=> dCMP. dCMP + H2O <=> Deoxycytidine + Orthophosphate (R01664, EC 3.1.3.89). Catalysed by 5'-nucleotidase: BPI_I700.
  Pyridoxal <=> Pyridoxamine. Pyridoxamine + H2O + Oxygen <=> Pyridoxal + Ammonia + Hydrogen peroxide (R01710, EC 1.4.3.5). Catalysed by pyridoxamine 5'-phosphate oxidase: pdxH.
  Pyridoxal <=> Pyridoxine. Pyridoxine + Oxygen <=> Pyridoxal + Hydrogen peroxide (R01711, EC 1.4.3.5). Catalysed by pyridoxamine 5'-phosphate oxidase: pdxH.
  (R)-S-Lactoylglutathione <=> (R)-Lactate. (R)-S-Lactoylglutathione + H2O <=> Glutathione + (R)-Lactate (R01736, EC 3.1.2.6). Catalysed by hydroxyacylglutathione hydrolase: BPI_I1571, gloB (BPI_I1995).
  O-Acetyl-L-homoserine <=> L-Homoserine. Acetyl-CoA + L-Homoserine <=> CoA + O-Acetyl-L-homoserine (R01776, EC 2.3.1.31). Catalysed by homoserine O-succinyltransferase/O-acetyltransferase: metA.
  D-Glucosamine <=> D-Glucosamine 6-phosphate. ATP + D-Glucosamine <=> ADP + D-Glucosamine 6-phosphate (R01961, EC 2.7.1.8). Catalysed by glucosamine kinase: BPI_II1179, BPI_II496.
  O-Acetyl-L-homoserine <=> L-Homocysteine. O-Acetyl-L-homoserine + Thiosulfate + Thioredoxin + H+ <=> L-Homocysteine + Sulfite + Thioredoxin disulfide + Acetate (R02026). Catalysed by O-acetylhomoserine (thiol)-lyase: BPI_I832.
  Imidazole-4-acetaldehyde <=> Imidazole-4-acetate. Imidazole-4-acetaldehyde + NAD+ + H2O <=> Imidazole-4-acetate + NADH + H+ (R04065, EC 1.2.1.3). Catalysed by aldehyde dehydrogenase (NAD+): BPI_II1069, BPI_II571, BPI_II729.
  Mannitol <=> D-Mannitol 1-phosphate. D-Mannitol 1-phosphate + H2O <=> Mannitol + Orthophosphate (R02167, EC 3.1.3.22). Catalysed by mannitol-1-/sugar-/sorbitol-6-phosphatase: BPI_I897.
  Nicotinamide D-ribonucleotide <=> NAD+. NAD+ + H2O <=> AMP + Nicotinamide D-ribonucleotide (R00103, EC 3.6.1.22, 3.6.1.9). Catalysed by NAD+ diphosphatase: BPI_I37; nucleoside triphosphate diphosphatase: mazG.
  Nicotinamide D-ribonucleotide <=> NAD+. ATP + Nicotinamide D-ribonucleotide <=> Diphosphate + NAD+ (R00137, EC 2.7.7.18). Catalysed by nicotinate-nucleotide adenylyltransferase: nadD.
  Nicotinamide D-ribonucleotide <=> Nicotinate D-ribonucleotide. Nicotinamide D-ribonucleotide + H2O <=> Nicotinate D-ribonucleotide + Ammonia (R02322, EC 3.5.1.42). Catalysed by nicotinamide-nucleotide amidase: cinA (BPI_I1168).
  Deoxyuridine <=> dUMP. dUMP + H2O <=> Deoxyuridine + Orthophosphate (R02102, EC 3.1.3.89). Catalysed by 5'-nucleotidase: BPI_I700.
  (R)-Lactaldehyde <=> Methylglyoxal. (R)-Lactaldehyde + NAD+ <=> Methylglyoxal + NADH + H+ (R02527, EC 1.1.1.79). Catalysed by glyoxylate/hydroxypyruvate reductase: BPI_I5.
  (R)-S-Lactoylglutathione <=> Methylglyoxal. (R)-S-Lactoylglutathione <=> Glutathione + Methylglyoxal (R02530, EC 4.4.1.5). Catalysed by lactoylglutathione lyase: gloA (BPI_I1318), BPI_I57.
  beta-D-Fructose 6-phosphate <=> alpha-D-Glucose 6-phosphate. alpha-D-Glucose 6-phosphate <=> beta-D-Fructose 6-phosphate (R02740, EC 5.3.1.9). Catalysed by glucose-6-phosphate isomerase: pgi.
  2-Deoxy-D-ribose 5-phosphate <=> Deoxyribose. 2-Deoxy-D-ribose 5-phosphate + ADP <=> Deoxyribose + ATP (R02750, EC 2.7.1.15). Catalysed by ribokinase: rbsK.
  3-Oxoacyl-[acyl-carrier protein] <=> (3R)-3-Hydroxyacyl-[acyl-carrier protein]. (3R)-3-Hydroxyacyl-[acyl-carrier protein] + NADP+ <=> 3-Oxoacyl-[acyl-carrier protein] + NADPH + H+ (R02767, EC 1.1.1.100). Catalysed by 3-oxoacyl-[acyl-carrier protein] reductase: fabG-1, fabG-3, BPI_II30, fabG, BPI_II832.
  (3R)-3-Hydroxyacyl-[acyl-carrier protein] <=> trans-2,3-Dehydroacyl-[acyl-carrier protein]. (3R)-3-Hydroxyacyl-[acyl-carrier protein] <=> trans-2,3-Dehydroacyl-[acyl-carrier protein] + H2O (R10208, EC 4.2.1.59). Catalysed by 3-hydroxyacyl-[acyl-carrier protein] dehydratase / trans-2-decenoyl-[acyl-carrier protein] isomerase: fabA; 3-hydroxyacyl-[acyl-carrier-protein] dehydratase: fabZ.
  UDP-N-acetylmuramoyl-L-alanine <=> UDP-N-acetylmuramoyl-L-alanyl-D-glutamate. ATP + UDP-N-acetylmuramoyl-L-alanine + D-Glutamate <=> ADP + Orthophosphate + UDP-N-acetylmuramoyl-L-alanyl-D-glutamate (R02783, EC 6.3.2.9). Catalysed by UDP-N-acetylmuramoylalanine--D-glutamate ligase: murD (BPI_I1485).
  UDP-N-acetylmuramoyl-L-alanyl-gamma-D-glutamyl-L-lysine <=> UDPMurNAc(oyl-L-Ala-D-gamma-Glu-L-Lys-D-Ala-D-Ala). ATP + UDP-N-acetylmuramoyl-L-alanyl-gamma-D-glutamyl-L-lysine + D-Alanyl-D-alanine <=> ADP + Orthophosphate + UDPMurNAc(oyl-L-Ala-D-gamma-Glu-L-Lys-D-Ala-D-Ala) (R04573, EC 6.3.2.10). Catalysed by UDP-N-acetylmuramoyl-tripeptide--D-alanyl-D-alanine ligase: murF.
  UDPMurNAc(oyl-L-Ala-D-gamma-Glu-L-Lys-D-Ala-D-Ala) <=> MurAc(oyl-L-Ala-D-gamma-Glu-L-Lys-D-Ala-D-Ala)-diphospho-undecaprenol. UDPMurNAc(oyl-L-Ala-D-gamma-Glu-L-Lys-D-Ala-D-Ala) + di-trans,poly-cis-Undecaprenyl phosphate <=> UMP + MurAc(oyl-L-Ala-D-gamma-Glu-L-Lys-D-Ala-D-Ala)-diphospho-undecaprenol (R05629, EC 2.7.8.13). Catalysed by phospho-N-acetylmuramoyl-pentapeptide-transferase: mraY.
  MurAc(oyl-L-Ala-D-gamma-Glu-L-Lys-D-Ala-D-Ala)-diphospho-undecaprenol <=> Undecaprenyl-diphospho-N-acetylmuramoyl-(N-acetylglucosamine)-L-alanyl-gamma-D-glutamyl-L-lysyl-D-alanyl-D-alanine. MurAc(oyl-L-Ala-D-gamma-Glu-L-Lys-D-Ala-D-Ala)-diphospho-undecaprenol + UDP-N-acetyl-alpha-D-glucosamine <=> Undecaprenyl-diphospho-N-acetylmuramoyl-(N-acetylglucosamine)-L-alanyl-gamma-D-glutamyl-L-lysyl-D-alanyl-D-alanine + UDP (R05662, EC 2.4.1.227). Catalysed by UDP-N-acetylglucosamine--N-acetylmuramyl-(pentapeptide) pyrophosphoryl-undecaprenol N-acetylglucosamine transferase: murG.
  XTP <=> Xanthosine 5'-phosphate. XTP + H2O <=> Xanthosine 5'-phosphate + Diphosphate (R02720, EC 3.6.1.66). Catalysed by XTP/dITP diphosphohydrolase: BPI_I176.
  Pantetheine <=> Pantetheine 4'-phosphate. ATP + Pantetheine <=> ADP + Pantetheine 4'-phosphate (R02971, EC 2.7.1.33). Catalysed by type I pantothenate kinase: coaA.
  UDP-N-acetylmuramoyl-L-alanine <=> UDP-N-acetylmuramate. ATP + UDP-N-acetylmuramate + L-Alanine <=> ADP + Orthophosphate + UDP-N-acetylmuramoyl-L-alanine (R03193, EC 6.3.2.8). Catalysed by UDP-N-acetylmuramate--alanine ligase: murC (BPI_I1482).
  4-Trimethylammoniobutanal <=> 4-Trimethylammoniobutanoate. 4-Trimethylammoniobutanal + NAD+ + H2O <=> 4-Trimethylammoniobutanoate + NADH + H+ (R03283, EC 1.2.1.3). Catalysed by aldehyde dehydrogenase (NAD+): BPI_II1069, BPI_II571, BPI_II729.
  2-Carboxy-2,5-dihydro-5-oxofuran-2-acetate <=> 3-Carboxy-cis,cis-muconate (R03307, EC 5.5.1.2). Catalysed by 3-carboxy-cis,cis-muconate cycloisomerase: pcaB (BPI_II702).
  3-Carboxy-cis,cis-muconate <=> 3,4-Dihydroxybenzoate. 3,4-Dihydroxybenzoate + Oxygen <=> 3-Carboxy-cis,cis-muconate (R01631, EC 1.13.11.3). Catalysed by protocatechuate 3,4-dioxygenase, alpha subunit: pcaG (BPI_II701); protocatechuate 3,4-dioxygenase, beta subunit: pcaH (BPI_II700).
  2-Carboxy-2,5-dihydro-5-oxofuran-2-acetate <=> 2-Oxo-2,3-dihydrofuran-5-acetate. 2-Carboxy-2,5-dihydro-5-oxofuran-2-acetate <=> 2-Oxo-2,3-dihydrofuran-5-acetate + CO2 (R03470, EC 4.1.1.44). Catalysed by 4-carboxymuconolactone decarboxylase: pcaC (BPI_II699).
  2',3'-Cyclic AMP <=> 3'-AMP. 2',3'-Cyclic AMP + H2O <=> 3'-AMP (R03537, EC 3.1.4.16). Catalysed by 2',3'-cyclic-nucleotide 2'-phosphodiesterase: BPI_I1782.
  2',3'-Cyclic UMP <=> 3'-UMP. 2',3'-Cyclic UMP + H2O <=> 3'-UMP (R03538, EC 3.1.4.16). Catalysed by 2',3'-cyclic-nucleotide 2'-phosphodiesterase: BPI_I1782.
  Carbamate <=> Carbamoyl phosphate. ATP + Carbamate <=> ADP + Carbamoyl phosphate (R01395, EC 6.3.5.5). Catalysed by carbamoyl-phosphate synthase large subunit: carB; carbamoyl-phosphate synthase small subunit: carA.
  L-Selenocysteine <=> L-Alanine + Hydrogen selenide. L-Selenocysteine + Reduced acceptor <=> Hydrogen selenide + L-Alanine + Acceptor (R03599, EC 4.4.1.16). Catalysed by cysteine desulfurase / selenocysteine lyase: sufS (BPI_I973).
  2-Dehydro-3-deoxy-L-fuconate <=> L-Fuconate. L-Fuconate <=> 2-Dehydro-3-deoxy-L-fuconate + H2O (R03688, EC 4.2.1.68). Catalysed by L-fuconate dehydratase: BPI_I246.
  Phylloquinone <=> Phylloquinol. Phylloquinone + NADH + H+ <=> Phylloquinol + NAD+ (R03816, EC 1.6.5.2). Catalysed by NAD(P)H dehydrogenase (quinone): wrbA.
  Glutaminyl-tRNA <=> L-Glutamyl-tRNA(Gln). Glutaminyl-tRNA + L-Glutamate + Orthophosphate + ADP <=> L-Glutamyl-tRNA(Gln) + L-Glutamine + ATP + H2O (R03905, EC 6.3.5.7). Catalysed by aspartyl-tRNA(Asn)/glutamyl-tRNA(Gln) amidotransferase subunit A: BPI_I609, gatA (BPI_II648); aspartyl-tRNA(Asn)/glutamyl-tRNA(Gln) amidotransferase subunit B: gatB (BPI_I939); aspartyl-tRNA(Asn)/glutamyl-tRNA(Gln) amidotransferase subunit C: gatC (BPI_II649).
  2',3'-Cyclic CMP <=> 3'-CMP. 2',3'-Cyclic CMP + H2O <=> 3'-CMP (R03929, EC 3.1.4.16). Catalysed by 2',3'-cyclic-nucleotide 2'-phosphodiesterase: BPI_I1782.
  3-Hydroxyisovaleryl-CoA <=> 3-Methylcrotonyl-CoA. 3-Hydroxyisovaleryl-CoA <=> 3-Methylcrotonyl-CoA + H2O (R04137, EC 4.2.1.17). Catalysed by enoyl-CoA hydratase: BPI_I2241, BPI_II220; 3-hydroxyacyl-CoA dehydrogenase / enoyl-CoA hydratase / 3-hydroxybutyryl-CoA epimerase: fadB.
  (2S,3S)-3-Hydroxy-2-methylbutanoyl-CoA <=> 2-Methylacetoacetyl-CoA. (2S,3S)-3-Hydroxy-2-methylbutanoyl-CoA + NAD+ <=> 2-Methylacetoacetyl-CoA + NADH + H+ (R04203, EC 1.1.1.35). Catalysed by 3-hydroxyacyl-CoA dehydrogenase / enoyl-CoA hydratase / 3-hydroxybutyryl-CoA epimerase: fadB.
  (2S,3S)-3-Hydroxy-2-methylbutanoyl-CoA <=> 2-Methylbut-2-enoyl-CoA. (2S,3S)-3-Hydroxy-2-methylbutanoyl-CoA <=> 2-Methylbut-2-enoyl-CoA + H2O (R04204, EC 4.2.1.17). Catalysed by enoyl-CoA hydratase: BPI_I2241, BPI_II220; 3-hydroxyacyl-CoA dehydrogenase / enoyl-CoA hydratase / 3-hydroxybutyryl-CoA epimerase: fadB.
  2-Methylbut-2-enoyl-CoA <=> (S)-2-Methylbutanoyl-CoA. (S)-2-Methylbutanoyl-CoA + Acceptor <=> 2-Methylbut-2-enoyl-CoA + Reduced acceptor (R03172, EC 1.3.8.1, 1.3.8.7). Catalysed by butyryl-CoA dehydrogenase: BPI_II429; acyl-CoA dehydrogenase: BPI_II561, BPI_II855.
  trans-3-Hydroxy-L-proline <=> 1-Pyrroline-2-carboxylate. trans-3-Hydroxy-L-proline <=> 1-Pyrroline-2-carboxylate + H2O (R04374, EC 4.2.1.77). Catalysed by trans-L-3-hydroxyproline dehydratase: BPI_I371.
  Phenylpropanoate <=> cis-3-(Carboxy-ethyl)-3,5-cyclo-hexadiene-1,2-diol. Phenylpropanoate + Oxygen + NADH + H+ <=> cis-3-(Carboxy-ethyl)-3,5-cyclo-hexadiene-1,2-diol + NAD+ (R06782, EC 1.14.12.19). Catalysed by 3-phenylpropionate/trans-cinnamate dioxygenase ferredoxin reductase component: BPI_II782.
  5-Hydroxyindoleacetaldehyde <=> 5-Hydroxyindoleacetate. 5-Hydroxyindoleacetaldehyde + NAD+ + H2O <=> 5-Hydroxyindoleacetate + H+ + NADH (R04903, EC 1.2.1.3). Catalysed by aldehyde dehydrogenase (NAD+): BPI_II1069, BPI_II571, BPI_II729.
  L-Selenocystathionine <=> Selenohomocysteine. L-Selenocystathionine + H2O <=> Selenohomocysteine + Ammonia + Pyruvate (R04941, EC 4.4.1.13). Catalysed by cysteine-S-conjugate beta-lyase: metC.
  Selenohomocysteine <=> L-Selenomethionine. Selenohomocysteine + 5-Methyltetrahydropteroyltri-L-glutamate <=> L-Selenomethionine + Tetrahydropteroyltri-L-glutamate (R09365, EC 2.1.1.13). Catalysed by 5-methyltetrahydrofolate--homocysteine methyltransferase: metH.
  L-Selenomethionine <=> Methaneselenol. L-Selenomethionine + H2O <=> Methaneselenol + Ammonia + 2-Oxobutanoate (R04770, EC 4.4.1.11). Catalysed by methionine-gamma-lyase: BPI_I2024.
  L-Selenomethionine <=> Selenomethionyl-tRNA(Met). ATP + L-Selenomethionine + tRNA(Met) <=> AMP + Diphosphate + Selenomethionyl-tRNA(Met) (R04773, EC 6.1.1.10). Catalysed by methionyl-tRNA synthetase: metG (BPI_I1034).
  2',3'-Cyclic GMP <=> Guanosine 3'-phosphate. 2',3'-Cyclic GMP + H2O <=> Guanosine 3'-phosphate (R05135, EC 3.1.4.16). Catalysed by 2',3'-cyclic-nucleotide 2'-phosphodiesterase: BPI_I1782.
  trans-3-Chloroacrylic acid <=> trans-3-Chloroallyl aldehyde. trans-3-Chloroallyl aldehyde + H2O <=> trans-3-Chloroacrylic acid + 2 H+ (R05237, EC 1.2.1.3). Catalysed by aldehyde dehydrogenase (NAD+): BPI_II1069, BPI_II571, BPI_II729.
  trans-3-Chloroallyl aldehyde <=> trans-3-Chloro-2-propene-1-ol. trans-3-Chloro-2-propene-1-ol + NAD+ <=> trans-3-Chloroallyl aldehyde + NADH + H+ (R05233, EC 1.1.1.1). Catalysed by alcohol dehydrogenase: BPI_I888, BPI_II787; S-(hydroxymethyl)glutathione dehydrogenase / alcohol dehydrogenase: BPI_I131; alcohol dehydrogenase, propanol-preferring: BPI_I1104, BPI_I205.
  cis-3-Chloroacrylic acid <=> cis-3-Chloroallyl aldehyde. cis-3-Chloroallyl aldehyde + H2O <=> cis-3-Chloroacrylic acid + 2 H+ (R05238, EC 1.2.1.3). Catalysed by aldehyde dehydrogenase (NAD+): BPI_II1069, BPI_II571, BPI_II729.
  cis-3-Chloroallyl aldehyde <=> cis-3-Chloro-2-propene-1-ol. cis-3-Chloro-2-propene-1-ol + NAD+ <=> cis-3-Chloroallyl aldehyde + NADH + H+ (R05234, EC 1.1.1.1). Catalysed by alcohol dehydrogenase: BPI_I888, BPI_II787; S-(hydroxymethyl)glutathione dehydrogenase / alcohol dehydrogenase: BPI_I131; alcohol dehydrogenase, propanol-preferring: BPI_I1104, BPI_I205.
  Chloroacetic acid <=> Chloroacetaldehyde. Chloroacetaldehyde + NAD+ + H2O <=> Chloroacetic acid + NADH + H+ (R05286, EC 1.2.1.3). Catalysed by aldehyde dehydrogenase (NAD+): BPI_II1069, BPI_II571, BPI_II729.
  Chloroacetic acid <=> Glycolate. Chloroacetic acid + H2O <=> Glycolate + Hydrochloric acid (R05287, EC 3.8.1.2). Catalysed by 2-haloacid dehalogenase: BPI_I600.
  Adipyl-CoA <=> 5-Carboxy-2-pentenoyl-CoA. Adipyl-CoA + FAD <=> 5-Carboxy-2-pentenoyl-CoA + FADH2 (R06943, EC 1.3.99.-). Catalysed by acyl-CoA dehydrogenase: BPI_II1144, BPI_II218.
  4-Chlorocatechol <=> 5-Chloro-2-hydroxymuconic semialdehyde. 4-Chlorocatechol + Oxygen <=> 5-Chloro-2-hydroxymuconic semialdehyde (R05406, EC 1.13.11.2). Catalysed by catechol 2,3-dioxygenase: BPI_I884.
  Cobalt-precorrin 3 <=> Cobalt-precorrin 4. Cobalt-precorrin 3 + S-Adenosyl-L-methionine <=> Cobalt-precorrin 4 + S-Adenosyl-L-homocysteine (R05809, EC 2.1.1.131). Catalysed by precorrin-3B C17-methyltransferase / cobalt-factor III methyltransferase: BPI_I1353; cobalt-precorrin 5A hydrolase / cobalt-factor III methyltransferase / precorrin-3B C17-methyltransferase: cobJ.
  L-Allothreonine <=> Glycine. L-Allothreonine <=> Glycine + Acetaldehyde (R06171, EC 4.1.2.48). Catalysed by threonine aldolase: BPI_II54.
  1D-chiro-Inositol <=> 1-Keto-D-chiro-inositol. 1D-chiro-Inositol + NAD+ <=> 1-Keto-D-chiro-inositol + NADH + H+ (R09951, EC 1.1.1.369). Catalysed by myo-inositol 2-dehydrogenase / D-chiro-inositol 1-dehydrogenase: idhA.
  2-Dehydro-3-deoxy-L-fuconate <=> 2,4-Diketo-3-deoxy-L-fuconate. 2-Dehydro-3-deoxy-L-fuconate + NAD+ <=> 2,4-Diketo-3-deoxy-L-fuconate + NADH + H+ (R10690, EC 1.1.1.434). Catalysed by 2-dehydro-3-deoxy-L-fuconate 4-dehydrogenase: BPI_I244.
  (S)-2-Aminobutanoate <=> 2-Oxobutanoate. (S)-2-Aminobutanoate + 2-Oxoglutarate <=> 2-Oxobutanoate + L-Glutamate (R10991, EC 2.6.1.42). Catalysed by branched-chain amino acid aminotransferase: BPI_II724.
  (S)-2-Aminobutanoate <=> gamma-L-Glutamyl-L-2-aminobutyrate. ATP + L-Glutamate + (S)-2-Aminobutanoate <=> ADP + Orthophosphate + gamma-L-Glutamyl-L-2-aminobutyrate (R10993, EC 6.3.2.2). Catalysed by glutamate---cysteine ligase: BPI_II816.
  gamma-L-Glutamyl-L-2-aminobutyrate <=> Ophthalmate. ATP + gamma-L-Glutamyl-L-2-aminobutyrate + Glycine <=> ADP + Orthophosphate + Ophthalmate (R10994, EC 6.3.2.3). Catalysed by glutathione synthase: gshB.
  H. pylori KDO2-lipid IVA <=> Stearoyl-KDO2-lipid IVA. Octadecanoyl-[acyl-carrier protein] + H. pylori KDO2-lipid IVA <=> Stearoyl-KDO2-lipid IVA + Acyl-carrier protein (R12193, EC 2.3.1.-). Catalysed by Kdo2-lipid IVA lauroyltransferase/acyltransferase: BPI_I887.
  Acyl-[acyl-carrier protein] <=> Acyl phosphate. Acyl-[acyl-carrier protein] + Orthophosphate <=> Acyl phosphate + Acyl-carrier protein (R12240, EC 2.3.1.274). Catalysed by phosphate acyltransferase: plsX (BPI_I812).
  Acyl-[acyl-carrier protein] + Malonyl-[acyl-carrier protein] <=> 3-Oxoacyl-[acyl-carrier protein] + CO2 + Acyl-carrier protein (R02768, EC 2.3.1.179, 2.3.1.41). Catalysed by 3-oxoacyl-[acyl-carrier-protein] synthase I: fabB; 3-oxoacyl-[acyl-carrier-protein] synthase II: fabF, BPI_I889, BPI_I890.

[Other genes on the map]
  ccoN (BPI_I397): CcoN, cytochrome c oxidase, cbb3-type, subunit I [K00404; EC 7.1.1.9]
  ccoO (BPI_I396): cytochrome c oxidase, cbb3-type, subunit II [K00405]
  ccoP (BPI_I394): cytochrome c oxidase, cbb3-type, subunit III [K00406]
  ccoQ (BPI_I395): cytochrome c oxidase, cbb3-type, CcoQ subunit [K00407]
  petA (BPI_I1597): ubiquinol-cytochrome c reductase, iron-sulfur subunit [K00411; EC 7.1.1.8]
  petB (BPI_I1596): ubiquinol-cytochrome c reductase, cytochrome b subunit [K00412]
  petC (BPI_I1595): putative ubiquinol-cytochrome c reductase, cytochrome c1 subunit [K00413]
  ybgT (BPI_II494): cyd operon protein YbgT [K00424; EC 7.1.1.7]
  atpB (BPI_I415): F0F1 ATP synthase, subunit A [K02108]
  BPI_I417: F0F1 ATP synthase, subunit B' [K02109]
  atpF (BPI_I418): F0F1 ATP synthase, subunit B [K02109]
  atpE (BPI_I416): F0F1 ATP synthase, subunit C [K02110]
  atpA (BPI_I1857): F0F1 ATP synthase, alpha subunit [K02111; EC 7.1.2.2, 7.2.2.1]
  atpD (BPI_I1855): F0F1 ATP synthase, beta subunit [K02112; EC 7.1.2.2, 7.2.2.1]
  atpH (BPI_I1858): F0F1 ATP synthase, delta subunit [K02113]
  atpC (BPI_I1854): F0F1 ATP synthase, epsilon subunit [K02114]
  atpG (BPI_I1856): F0F1 ATP synthase, gamma subunit [K02115]
  ctaG (BPI_I500): cytochrome c oxidase assembly protein [K02258]
  coxA (BPI_I497): cytochrome c oxidase, subunit I [K02274; EC 7.1.1.9]
  coxB (BPI_I496): cytochrome c oxidase, subunit II [K02275; EC 7.1.1.9]
  coxC (BPI_I501): cytochrome c oxidase, subunit III [K02276; EC 7.1.1.9]
  cyoC (BPI_I45): cytochrome o ubiquinol oxidase, subunit III [K02299]
  cyoD (BPI_I46): cytochrome o ubiquinol oxidase operon protein CyoD [K02300]
  fucU (BPI_I1389): fucose operon FucU protein [K02431; EC 5.1.3.29]
  ftsI (BPI_I1489): cell division protein/penicillin-binding protein [K03587; EC 3.4.16.4]
  mtgA (BPI_I1834): monofunctional biosynthetic peptidoglycan transglycosylase [K03814; EC 2.4.99.28]
  BPI_II463: NADH dehydrogenase [K03885; EC 1.6.5.9]
  BPI_I118: 1A family penicillin-binding protein [K05366; EC 2.4.99.28, 3.4.16.4]
  BPI_I620: 1A family penicillin-binding protein [K05366; EC 2.4.99.28, 3.4.16.4]
  BPI_I956: penicillin-binding protein, 1A family [K05366; EC 2.4.99.28, 3.4.16.4]
  BPI_I1030: serine-type D-Ala-D-Ala carboxypeptidase [K07258; EC 3.4.16.4]
  BPI_I40: cytochrome c, membrane-bound [K08738]
  cycA (BPI_II172): cytochrome c2 [K08738]
  BPI_II288: hypothetical protein [K24843]

[Modules complete in this genome]
  Valine/isoleucine biosynthesis, pyruvate => valine / 2-oxobutanoate => isoleucine (M00019)
  Serine biosynthesis, glycerate-3P => serine (M00020)
  Cysteine biosynthesis, serine => cysteine (M00021)
  Shikimate pathway, phosphoenolpyruvate + erythrose-4P => chorismate (M00022)
  Tryptophan biosynthesis, chorismate => tryptophan (M00023)
  GABA (gamma-Aminobutyrate) shunt (M00027)
  Tetrahydrofolate biosynthesis, GTP => THF (M00126)
  Histidine biosynthesis, PRPP => histidine (M00026)
  Ornithine biosynthesis, glutamate => ornithine (M00028)
  Pyrimidine degradation, uracil => beta-alanine, thymine => 3-aminoisobutanoate (M00046)
  De novo purine biosynthesis, PRPP + glutamine => IMP (M00048)
  Adenine ribonucleotide biosynthesis, IMP => ADP,ATP (M00049)
  Guanine ribonucleotide biosynthesis, IMP => GDP,GTP (M00050)
  Pyrimidine ribonucleotide biosynthesis, UMP => UDP/UTP,CDP/CTP (M00052)
  Cytochrome c oxidase, cbb3-type (M00156)
  Polyamine biosynthesis, arginine => ornithine => putrescine (M00134)
  Deoxyribonucleotide biosynthesis, ADP/GDP/CDP/UDP => dATP/dGTP/dCTP/dUTP (M00053)
  Leucine degradation, leucine => acetoacetate + acetyl-CoA (M00036)
  beta-Oxidation, acyl-CoA synthesis (M00086)
  Glucuronate degradation, glucuronate => pyruvate + glyceraldehyde-3P (M00061)
  Cytochrome bd ubiquinol oxidase (M00153)
  NADH:quinone oxidoreductase, prokaryotes (M00144)
  Succinate dehydrogenase, prokaryotes (M00149)
  Citrate cycle, first carbon oxidation, oxaloacetate => 2-oxoglutarate (M00010)
  Citrate cycle, second carbon oxidation, 2-oxoglutarate => oxaloacetate (M00011)
  Gluconeogenesis, oxaloacetate => fructose-6P (M00003)
  Pentose phosphate pathway (Pentose phosphate cycle) (M00004)
  PRPP biosynthesis, ribose-5P => PRPP (M00005)
  Pentose phosphate pathway, oxidative phase, glucose-6P => ribulose-5P (M00006)
  Glutathione biosynthesis, glutamate => glutathione (M00118)
  Pentose phosphate pathway, non-oxidative phase, fructose-6P => ribose-5P (M00007)
  Entner-Doudoroff pathway, glucose-6P => glyceraldehyde-3P + pyruvate (M00008)
  Citrate cycle (TCA cycle, Krebs cycle) (M00009)
  Proline biosynthesis, glutamate => proline (M00015)
  Lysine biosynthesis, succinyl-DAP pathway, aspartate => lysine (M00016)
  Threonine biosynthesis, aspartate => homoserine => threonine (M00018)
  Coenzyme A biosynthesis, pantothenate => CoA (M00120)
  Biotin biosynthesis, pimeloyl-ACP/CoA => biotin (M00123)
  Propanoyl-CoA metabolism, propanoyl-CoA => succinyl-CoA (M00741)
  Denitrification, nitrate => nitrogen (M00529)
  Cytochrome bc1 complex respiratory unit (M00151)
  Cytochrome c oxidase, prokaryotes (M00155)
  UDP-Glc biosynthesis, Glc => UDP-Glc (M00549)
  Betaine biosynthesis, choline => betaine (M00555)
  Glycine cleavage system (M00621)
  Cytochrome o ubiquinol oxidase (M00417)
  Isoleucine biosynthesis, threonine => 2-oxobutanoate => isoleucine (M00570)
  F-type ATPase, prokaryotes and chloroplasts (M00157)
  Leucine biosynthesis, 2-oxoisovalerate => 2-oxoisocaproate (M00432)
  Fatty acid biosynthesis, initiation (M00082)
  Fatty acid biosynthesis, elongation (M00083)
  Pyruvate oxidation, pyruvate => acetyl-CoA (M00307)
  Phosphatidylcholine (PC) biosynthesis, PE => PC (M00091)
  Phosphatidylethanolamine (PE) biosynthesis, PA => PS => PE (M00093)
  CAM (Crassulacean acid metabolism), light (M00169)
  Arginine biosynthesis, ornithine => arginine (M00844)
  Lipoic acid biosynthesis, plants and bacteria, octanoyl-ACP => dihydrolipoyl-E2/H (M00881)
  Molybdenum cofactor biosynthesis, GTP => molybdenum cofactor (M00880)
  Pyrimidine deoxyribonucleotide biosynthesis, UDP => dTTP (M00938)
  Proline degradation, proline => glutamate (M00970)
  UDP-GlcNAc biosynthesis, prokaryotes, Fru-6P => UDP-GlcNAc (M00909)
  UDP-MurNAc biosynthesis, Fru-6P => UDP-MurNAc (M00995)
  GDP-L-Fuc biosynthesis, GDP-Man => GDP-L-Fuc (M01016)
  PreQ1 biosynthesis, GTP => 7-Aminomethyl-7-deazaguanine (M00988)
  UDP-Xyl/L-Ara biosynthesis, UDP-Glc => UDP-Xyl => UDP-L-Ala (M00997)
  GDP-D-Rha4NFormyl biosynthesis, GDP-Man => GDP-D-Rha4N => GDP-D-Rha4NFormyl (M01034)
  GDP-D-Rha4N biosynthesis, Fru-6P => GDP-D-Rha4N (M01006)
  GDP-Man biosynthesis, Fru-6P => GDP-Man (M01000)

[Related pathways]
  Glycolysis / Gluconeogenesis; Citrate cycle (TCA cycle); Pentose phosphate pathway; Pentose and glucuronate interconversions; Fructose and mannose metabolism; Galactose metabolism; Ascorbate and aldarate metabolism; Fatty acid biosynthesis; Fatty acid degradation; Secondary bile acid biosynthesis; Ubiquinone and other terpenoid-quinone biosynthesis; Oxidative phosphorylation; Arginine biosynthesis; Purine metabolism; Pyrimidine metabolism; Alanine, aspartate and glutamate metabolism; Glycine, serine and threonine metabolism; Monobactam biosynthesis; Cysteine and methionine metabolism; Valine, leucine and isoleucine degradation; Valine, leucine and isoleucine biosynthesis; Lysine biosynthesis; Lysine degradation; Arginine and proline metabolism; Carbapenem biosynthesis; Histidine metabolism; Tyrosine metabolism; Phenylalanine metabolism; Chlorocyclohexane and chlorobenzene degradation; Benzoate degradation; Tryptophan metabolism; Phenylalanine, tyrosine and tryptophan biosynthesis; Novobiocin biosynthesis; beta-Alanine metabolism; Taurine and hypotaurine metabolism; Phosphonate and phosphinate metabolism; Selenocompound metabolism; Cyanoamino acid metabolism; D-Amino acid metabolism; Glutathione metabolism; Starch and sucrose metabolism; Amino sugar and nucleotide sugar metabolism; Streptomycin biosynthesis; Polyketide sugar unit biosynthesis; Lipopolysaccharide biosynthesis; O-Antigen nucleotide sugar biosynthesis; O-Antigen repeat unit biosynthesis; Exopolysaccharide biosynthesis; Peptidoglycan biosynthesis; Teichoic acid biosynthesis; Glycerolipid metabolism; Inositol phosphate metabolism; Glycerophospholipid metabolism; Pyruvate metabolism; Xylene degradation; Chloroalkane and chloroalkene degradation; Naphthalene degradation; Aminobenzoate degradation; Glyoxylate and dicarboxylate metabolism; Propanoate metabolism; Styrene degradation; Butanoate metabolism; C5-Branched dibasic acid metabolism; One carbon pool by folate; Methane metabolism; Carbon fixation by Calvin cycle; Other carbon fixation pathways; Thiamine metabolism; Riboflavin metabolism; Vitamin B6 metabolism; Nicotinate and nicotinamide metabolism; Pantothenate and CoA biosynthesis; Biotin metabolism; Lipoic acid metabolism; Folate biosynthesis; Porphyrin metabolism; Terpenoid backbone biosynthesis; Carotenoid biosynthesis; Pinene, camphor and geraniol degradation; Nitrogen metabolism; Sulfur metabolism; Caprolactam degradation; Biosynthesis of various plant secondary metabolites; Biosynthesis of unsaturated fatty acids; Biosynthesis of siderophore group nonribosomal peptides
